Nucleotide Salvage Pathway in Thermotoga maritima MSB8
Subsystem of Thermotoga_maritima_MSB8_GCF_000008545.1 (wupeng1998/PEAR), a genome-scale metabolic model of Thermotoga maritima MSB8. It holds 85 reactions and 36 genes.
The model file names no subsystems; reactions are grouped by the subsystem or pathway that their identifiers have in BiGG, VMH, KEGG or MetaCyc, so a group may be only a fragment of its pathway.

reaction | equation | compartment | EC | gene rule | PMID
ADK3: Adentylate kinase (GTP) | AMP + GTP ⇌ ADP + GDP | cytosol | 2.7.4.10, 2.7.4.3, 2.7.4.4 | WP_004081793.1 or WP_004082205.1 | -
AP4AS: Ap4A synthetase | 2 ATP + H+ → P1,P4-Bis(5'-adenosyl) tetraphosphate + Diphosphate | cytosol | 6.1.1.6 | WP_004082221.1 | -
AP4AH: Ap4A hydrolase | P1,P4-Bis(5'-adenosyl) tetraphosphate + H2O → 2 ADP + 2 H+ | cytosol | 3.6.1.41 | WP_004080979.1 | -
AP5AH: Ap5A hydrolase | P1,P5-Bis(5'-adenosyl) pentaphosphate + H2O → ADP + ATP + 2 H+ | cytosol | 3.6.1.41, 3.6.1.61 | WP_004082326.1 or WP_004080979.1 | -
CYTD: Cytidine deaminase | Cytidine + H2O + H+ → Ammonium + Uridine | cytosol | 3.5.4.5 | WP_004080780.1 | -
PYNP2r: Pyrimidine-nucleoside phosphorylase (uracil) | Phosphate + Uridine ⇌ Alpha-D-Ribose 1-phosphate + Uracil | cytosol | 2.4.2.2, 2.4.2.3 | WP_004082160.1 | -
PUNP1: Purine-nucleoside phosphorylase (Adenosine) | Adenosine + Phosphate ⇌ Adenine + Alpha-D-Ribose 1-phosphate | cytosol | 2.4.2.1 | WP_004082258.1 or WP_004083256.1 or WP_004082038.1 | -
ADPT: Adenine phosphoribosyltransferase | Adenine + 5-Phospho-alpha-D-ribose 1-diphosphate → AMP + Diphosphate | cytosol | 2.4.2.7, 2.4.2.8 | WP_004081583.1 | -
PUNP2: Purine-nucleoside phosphorylase (Deoxyadenosine) | Deoxyadenosine + Phosphate ⇌ 2-Deoxy-D-ribose 1-phosphate + Adenine | cytosol | 2.4.2.1 | WP_004082258.1 or WP_004082038.1 | -
PUNP4: Purine-nucleoside phosphorylase (Deoxyguanosine) | Deoxyguanosine + Phosphate ⇌ 2-Deoxy-D-ribose 1-phosphate + Guanine | cytosol | 2.4.2.1, 2.4.2.4 | WP_004082258.1 or WP_004082038.1 | -
TMDPP: Thymidine phosphorylase | Phosphate + Thymidine ⇌ 2-Deoxy-D-ribose 1-phosphate + Thymine | cytosol | 2.4.2.2, 2.4.2.4 | WP_004082258.1 or WP_004082160.1 | -
DURIPP: Deoxyuridine phosphorylase | Deoxyuridine + Phosphate ⇌ 2-Deoxy-D-ribose 1-phosphate + Uracil | cytosol | 2.4.2.1, 2.4.2.2, 2.4.2.3, 2.4.2.4 | WP_004082258.1 or WP_004082160.1 | -
PUNP6: Purine-nucleoside phosphorylase (Deoxyinosine) | Deoxyinosine + Phosphate ⇌ 2-Deoxy-D-ribose 1-phosphate + Hypoxanthine | cytosol | 2.4.2.1, 2.4.2.4 | WP_004082258.1 or WP_004082038.1 | -
PUNP5: Purine-nucleoside phosphorylase (Inosine) | Inosine + Phosphate ⇌ Hypoxanthine + Alpha-D-Ribose 1-phosphate | cytosol | 2.4.2.1, 2.4.2.15 | WP_004082258.1 or WP_004082038.1 | -
PUNP3: Purine-nucleoside phosphorylase (Guanosine) | Guanosine + Phosphate ⇌ Guanine + Alpha-D-Ribose 1-phosphate | cytosol | 2.4.2.1, 2.4.2.15 | WP_004082258.1 or WP_004082038.1 | -
GUAPRT: Guanine phosphoribosyltransferase | Guanine + 5-Phospho-alpha-D-ribose 1-diphosphate → GMP + Diphosphate | cytosol | 2.4.2.22, 2.4.2.7, 2.4.2.8 | WP_004081583.1 or WP_004082875.1 | -
NTD9: 5'-nucleotidase (GMP) | GMP + H2O → Guanosine + Phosphate | cytosol | 3.1.3.-, 3.1.3.5, 3.1.3.6, 3.1.3.89 | WP_004082178.1 or WP_004082429.1 | -
GK1: Guanylate kinase (GMP:ATP) | ATP + GMP ⇌ ADP + GDP | cytosol | 2.7.4.8 | WP_004082205.1 | -
GUAD: Guanine deaminase | Guanine + H2O + H+ → Ammonium + Xanthine | cytosol | 3.5.4.3 | WP_004082374.1 | -
PUNP7: Purine-nucleoside phosphorylase (Xanthosine) | Phosphate + Xanthosine ⇌ Alpha-D-Ribose 1-phosphate + Xanthine | cytosol | 2.4.2.-, 2.4.2.1 | WP_004082258.1 or WP_004082038.1 | -
XPPT: Xanthine phosphoribosyltransferase | 5-Phospho-alpha-D-ribose 1-diphosphate + Xanthine → Diphosphate + Xanthosine 5'-phosphate | cytosol | 2.4.2.22, 2.4.2.8 | WP_004082875.1 | -
NTD10: 5'-nucleotidase (XMP) | H2O + Xanthosine 5'-phosphate → Phosphate + Xanthosine | cytosol | 3.1.3.5, 3.1.3.6 | WP_004082178.1 or WP_004082429.1 | -
UPPRT: Uracil phosphoribosyltransferase | 5-Phospho-alpha-D-ribose 1-diphosphate + Uracil → Diphosphate + UMP | cytosol | 2.4.2.9 | WP_004081012.1 | -
UMPK: UMP kinase | ATP + UMP ⇌ ADP + UDP | cytosol | 2.7.4.14, 2.7.4.22, 2.7.4.25, 2.7.4.4 | WP_004082051.1 or WP_004080408.1 or WP_004081716.1 | -
URIK2: Uridine kinase (GTP:Uridine) | GTP + Uridine → GDP + H+ + UMP | cytosol | 2.7.1.48 | WP_004080960.1 | -
URIK1: Uridine kinase  ATPUridine | ATP + Uridine → ADP + H+ + UMP | cytosol | 2.7.1.213, 2.7.1.48 | WP_004080960.1 | -
DCYTD: Deoxycytidine deaminase | Deoxycytidine + H2O + H+ → Deoxyuridine + Ammonium | cytosol | 3.5.4.5 | WP_004080780.1 or WP_004083243.1 | -
DURIK1: Deoxyuridine kinase (ATP:Deoxyuridine) | ATP + Deoxyuridine → ADP + DUMP + H+ | cytosol | 2.7.1.145, 2.7.1.21 | WP_004083238.1 | -
URIDK2r: Uridylate kinase (dUMP) | ATP + DUMP ⇌ ADP + DUDP | cytosol | 2.7.4.13, 2.7.4.4, 2.7.4.9 | WP_004082051.1 or WP_004081716.1 or WP_004080341.1 | -
NDPK6: Nucleoside-diphosphate kinase (ATP:dUDP) | ATP + DUDP ⇌ ADP + DUTP | cytosol | 2.7.4.3, 2.7.4.6 | WP_004081793.1 | -
DUTPDP: DUTP diphosphatase | DUTP + H2O → DUMP + H+ + Diphosphate | cytosol | 3.6.1.-, 3.6.1.23, 3.6.1.9 | WP_004080649.1 | -
GP4GH: Gp4G hydrolase | P1,P4-Bis(5'-guanosyl) tetraphosphate + H2O → 2 GDP + 2 H+ | cytosol | 3.6.1.41 | WP_004080979.1 | -
NDPK1: Nucleoside-diphosphate kinase (ATP:GDP) | ATP + GDP ⇌ ADP + GTP | cytosol | 2.7.4.3, 2.7.4.6 | WP_004081793.1 | -
NDPK2: Nucleoside-diphosphate kinase (ATP:UDP) | ATP + UDP ⇌ ADP + UTP | cytosol | 2.7.4.3, 2.7.4.6 | WP_004081793.1 | -
RNTR4: Ribonucleoside triphosphate reductase  UTP | Reduced thioredoxin + UTP → DUTP + H2O + Oxidized thioredoxin | cytosol | 1.17.4.2 | WP_004083208.1 | -
NNATr: Nicotinate-nucleotide adenylyltransferase | ATP + H+ + Nicotinate D-ribonucleotide → Deamino-NAD+ + Diphosphate | cytosol | 2.7.7.1, 2.7.7.18 | WP_010865050.1 | -
NTD6: 5'-nucleotidase (dAMP) | DAMP + H2O → Deoxyadenosine + Phosphate | cytosol | 3.1.3.5, 3.1.3.6, 3.1.3.89 | WP_004082178.1 | -
NTD7: 5'-nucleotidase (AMP) | AMP + H2O → Adenosine + Phosphate | cytosol | 3.1.3.-, 3.1.3.5, 3.1.3.6, 3.1.3.89 | WP_004082178.1 or WP_004082429.1 | -
ADNK1: Adenosine kinase | Adenosine + ATP → ADP + AMP + H+ | cytosol | 2.7.1.20, 2.7.1.74, 2.7.4.3 | WP_004081793.1 | -
ADA: Adenosine deaminase | Adenosine + H2O + H+ → Inosine + Ammonium | cytosol | 3.5.4.4 | WP_004080626.1 | -
NTPP6: Nucleoside triphosphate pyrophosphorylase (atp) | ATP + H2O → AMP + H+ + Diphosphate | cytosol | 3.6.1.8, 3.6.1.9 | WP_004080649.1 | -
RNDR2: Ribonucleoside-diphosphate reductase (GDP) | GDP + Reduced thioredoxin → DGDP + H2O + Oxidized thioredoxin | cytosol | 1.17.4.1, 1.8.1.8 | WP_004082700.1 | -
DGK1: Deoxyguanylate kinase (dGMP:ATP) | ATP + DGMP ⇌ ADP + DGDP | cytosol | 2.7.4.12, 2.7.4.13, 2.7.4.8 | WP_004082205.1 | -
NDPK5: Nucleoside-diphosphate kinase (ATP:dGDP) | ATP + DGDP ⇌ ADP + DGTP | cytosol | 2.7.4.3, 2.7.4.6 | WP_004081793.1 | -
NTPP1: Nucleoside triphosphate pyrophosphorylase (dgtp) | DGTP + H2O → DGMP + H+ + Diphosphate | cytosol | 3.6.1.-, 3.6.1.19, 3.6.1.55, 3.6.1.9 | WP_004080649.1 | -
NTD8: 5'-nucleotidase (dGMP) | DGMP + H2O → Deoxyguanosine + Phosphate | cytosol | 3.1.3.-, 3.1.3.5, 3.1.3.6, 3.1.3.89 | WP_004082178.1 | -
NTP4: Nucleoside triphosphatase  dGTP | DGTP + H2O → DGDP + H+ + Phosphate | cytosol | 3.6.1.15 | WP_004082779.1 | -
RNTR1: Ribonucleoside triphosphate reductase  ATP | ATP + Reduced thioredoxin → DATP + H2O + Oxidized thioredoxin | cytosol | 1.17.4.2 | WP_004083208.1 | -
NDPK8: Nucleoside-diphosphate kinase (ATP:dADP) | ATP + DADP ⇌ ADP + DATP | cytosol | 2.7.4.3, 2.7.4.6 | WP_004081793.1 | -
DATPHs: DATP amine hydrolysis (spontaneous) | DATP + H2O + H+ → DITP(4-) + Ammonium | cytosol | - | none (spontaneous) | -
NTPP10: Nucleoside triphosphate pyrophosphorylase (ditp) | DITP(4-) + H2O → DIMP C10H12N4O7P + H+ + Diphosphate | cytosol | 3.6.1.-, 3.6.1.66 | WP_004080649.1 | -
NTD12: 5'-nucleotidase (dIMP) | DIMP C10H12N4O7P + H2O → Deoxyinosine + Phosphate | cytosol | 3.1.3.-, 3.1.3.5, 3.1.3.6, 3.1.3.89 | WP_004082178.1 | -
RNTR2: Ribonucleoside triphosphate reductase  GTP | GTP + Reduced thioredoxin → DGTP + H2O + Oxidized thioredoxin | cytosol | 1.17.4.2 | WP_004083208.1 | -
CYTDK1: ATP:cytidine 5'-phosphotransferase | ATP + Cytidine → ADP + CMP + H+ | cytosol | 2.7.1.213, 2.7.1.48 | WP_004080960.1 | -
ADK1: Adenylate kinase | AMP + ATP ⇌ 2 ADP | cytosol | 2.7.4.3 | WP_004081793.1 | -
ADPRDP: ADPribose diphosphatase | ADPribose + H2O → AMP + 2 H+ + Alpha-D-Ribose 5-phosphate | cytosol | 3.6.1.-, 3.6.1.13 | WP_004080176.1 | -
CYTDK2: Cytidine kinase (GTP) | Cytidine + GTP → CMP + GDP + H+ | cytosol | 2.7.1.213, 2.7.1.48 | WP_004080960.1 | -
CYTK1: Cytidylate kinase (CMP) | ATP + CMP ⇌ ADP + CDP | cytosol | 2.7.4.14, 2.7.4.25 | WP_004080408.1 or WP_004081716.1 | -
NDPK3: Nucleoside-diphosphate kinase (ATP:CDP) | ATP + CDP ⇌ ADP + CTP | cytosol | 2.7.4.3, 2.7.4.6 | WP_004081793.1 | -
NTP5: Nucleoside-triphosphatase (CTP) | CTP + H2O → CDP + H+ + Phosphate | cytosol | 3.1.3.100, 3.6.1.-, 3.6.1.15, 3.6.1.5 | WP_004082779.1 | -
RNDR3: Ribonucleoside-diphosphate reductase (CDP) | CDP + Reduced thioredoxin → DCDP + H2O + Oxidized thioredoxin | cytosol | 1.17.4.1, 1.8.1.8 | WP_004082700.1 | -
CYTK2: Cytidylate kinase (dCMP) | ATP + DCMP ⇌ ADP + DCDP | cytosol | 2.7.4.13, 2.7.4.14, 2.7.4.25 | WP_004081716.1 | -
NDPK7: Nucleoside-diphosphate kinase (ATP:dCDP) | ATP + DCDP ⇌ ADP + DCTP | cytosol | 2.7.4.3, 2.7.4.6 | WP_004081793.1 | -
DCTPD: DCTP deaminase | DCTP + H2O + H+ → DUTP + Ammonium | cytosol | 3.5.4.13 | WP_004083243.1 | -
NTPP3: Nucleoside triphosphate pyrophosphorylase (dctp) | DCTP + H2O → DCMP + H+ + Diphosphate | cytosol | 3.6.1.-, 3.6.1.12, 3.6.1.65, 3.6.1.9 | WP_004080649.1 | -
PYK4: Pyruvate kinase(4) | CDP + H+ + Phosphoenolpyruvate → CTP + Pyruvate | cytosol | 2.7.1.40 | WP_008193903.1 | -
RNTR3: Ribonucleoside triphosphate reductase  CTP | CTP + Reduced thioredoxin → DCTP + H2O + Oxidized thioredoxin | cytosol | 1.17.4.2 | WP_004083208.1 | -
DADK: Deoxyadenylate kinase | ATP + DAMP ⇌ ADP + DADP | cytosol | 2.7.4.11, 2.7.4.13, 2.7.4.3 | WP_004081793.1 | -
GUACYC: Guanylate cyclase | GTP → 3',5'-Cyclic GMP + Diphosphate | cytosol | 4.6.1.1, 4.6.1.2 | WP_004082375.1 | -
RNDR1: Ribonucleoside-diphosphate reductase (ADP) | ADP + Reduced thioredoxin → DADP + H2O + Oxidized thioredoxin | cytosol | 1.17.4.1, 1.8.1.8 | WP_004082700.1 | -
RNDR4: Ribonucleoside-diphosphate reductase (UDP) | Reduced thioredoxin + UDP → DUDP + H2O + Oxidized thioredoxin | cytosol | 1.17.4.1, 1.8.1.8 | WP_004082700.1 | -
TMDK1: Thymidine kinase (ATP:thymidine) | ATP + Thymidine → ADP + DTMP + H+ | cytosol | 2.7.1.145, 2.7.1.21 | WP_004083238.1 | -
DTMPK: DTMP kinase | ATP + DTMP ⇌ ADP + DTDP | cytosol | 2.7.4.12, 2.7.4.13, 2.7.4.9 | WP_004080341.1 | -
NDPK4: Nucleoside-diphosphate kinase (ATP:dTDP) | ATP + DTDP ⇌ ADP + DTTP | cytosol | 2.7.4.3, 2.7.4.6 | WP_004081793.1 | -
DGUNC: Diguanylate cyclase | 2 GTP → Cyclic diguanosine monophosphate + 2 Diphosphate | cytosol | 2.7.7.65 | WP_004080592.1 or WP_004082375.1 or WP_228378897.1 or WP_233417789.1 or WP_004082035.1 | -
PYK2: Pyruvate kinase(2) | H+ + Phosphoenolpyruvate + UDP → Pyruvate + UTP | cytosol | 2.7.1.40 | WP_008193903.1 | -
PYK3: Pyruvate kinase(3) | GDP + H+ + Phosphoenolpyruvate → GTP + Pyruvate | cytosol | 2.7.1.40 | WP_008193903.1 | -
CMPN: CMP nucleosidase | CMP + H2O → Cytosine + Alpha-D-Ribose 5-phosphate | cytosol | 3.2.2.10 | none (spontaneous) | -
ATPHs: ATP amine hydrolysis (spontaneous) | ATP + H2O + H+ → ITP + Ammonium | cytosol | 3.5.4.17, 3.5.4.18 | none (spontaneous) | -
ADK4: Adentylate kinase (ITP) | AMP + ITP ⇌ ADP + IDP | cytosol | 2.7.4.3 | WP_004081793.1 | -
NTPP9: Nucleoside triphosphate pyrophosphorylase (itp) | H2O + ITP → H+ + IMP + Diphosphate | cytosol | 3.6.1.-, 3.6.1.66, 3.6.1.8, 3.6.1.9 | WP_004080649.1 | -
NTD11: 5'-nucleotidase (IMP) | H2O + IMP → Inosine + Phosphate | cytosol | 3.1.3.-, 3.1.3.5, 3.1.3.6, 3.1.3.99 | WP_004082178.1 or WP_004082429.1 | -
GTPHs: GTP amine hydrolysis (spontaneous) | GTP + H2O + H+ → Ammonium + XTP | cytosol | - | none (spontaneous) | -
NTPP11: Nucleoside triphosphate pyrophosphorylase (xtp) | H2O + XTP → H+ + Diphosphate + Xanthosine 5'-phosphate | cytosol | 3.6.1.-, 3.6.1.66 | WP_004080649.1 | -
CBMD: Carbamate deaminase | Carbamate + 2 H+ → CO2 + Ammonium | cytosol | 3.5.1.110, 4.2.1.104 | none (spontaneous) | -